AGORA2 Enterococcus faecalis 1448E03: Starch and sucrose metabolism
Organism: Enterococcus faecalis 1448E03
10 reactions and 10 genes.

1. 1,4-beta-D-Glucan glucohydrolase (BGLA), EC 3.2.1.21
   cellobiose + H2O -> 2 D-glucose  (cytosol)
   Genes: Q9G_RS09550 or Q9G_RS10995 or Q9G_RS09525 or Q9G_RS08385

2. beta-glucosidase (methyl-alpha-D-glucoside) (MADGBG), EC 3.2.1.21
   H2O + alpha-Methyl-D-glucoside <-> D-glucose + methanol  (cytosol)
   Genes: Q9G_RS08385 or Q9G_RS09525 or Q9G_RS10995 or Q9G_RS09550

3. beta-glucosidase (MBDGBG), EC 3.2.1.21
   H2O + beta-Methylglucoside <-> D-glucose + methanol  (cytosol)
   Genes: Q9G_RS09550 or Q9G_RS10995 or Q9G_RS09525 or Q9G_RS08385

4. Maltose phosphorylase (MLTP4), EC 2.4.1.8
   Maltose + phosphate <-> beta D-Glucose 1-phosphate + D-glucose  (cytosol)
   Genes: unknown gene and Q9G_RS07985

5. alpha,alpha-Trehalose:orthophosphate beta-D-glucosyltransferase (TREGLUDR2), EC 2.4.1.64
   phosphate + Trehalose <-> beta D-Glucose 1-phosphate + D-glucose  (cytosol)
   Genes: Q9G_RS07985 and unknown gene

6. beta-fructofuranosidase (FFSD), EC 3.2.1.26
   H2O + Sucrose 6-phosphate -> D-Fructose + D-Glucose 6-phosphate  (cytosol)

7. trehalose 6-phosphate:phosphate b-D-glucosyltransferase (TRE6PPGT), EC 2.4.1.216
   phosphate + alpha,alpha-Trehalose 6-phosphate <-> D-Glucose 1-phosphate + D-Glucose 6-phosphate  (cytosol)
   Genes: Q9G_RS16785

8. Alpha-Glucosidase (MALT), EC 3.2.1.20
   H2O + Maltose -> 2 D-glucose  (cytosol)
   Genes: Q9G_RS10085

9. maltose-6-phosphate hydrolase (MALT6PH), EC 3.2.1.122
   H2O + Maltose 6-phosphate -> D-Glucose 6-phosphate + D-glucose  (cytosol)

10. maltose O-acetyltransferase (MALTATr), EC 2.3.1.79
   Acetyl-CoA + Maltose <-> Acetyl-maltose + CoA  (cytosol)
   Genes: Q9G_RS04695 or Q9G_RS08685 or Q9G_RS15865

Genes: Q9G_RS09550, Q9G_RS10995, Q9G_RS09525, Q9G_RS08385, Q9G_RS10085, Q9G_RS04695, Q9G_RS08685, Q9G_RS15865, Q9G_RS07985, Q9G_RS16785